Bacteroides caccae ATCC 43185 (cgj-tang/MAMBO_MCMC_run): Transport, extracellular
Organism: Bacteroides caccae ATCC 43185
64 reactions and 23 genes.
The model file names no subsystems; reactions are grouped by the subsystem or pathway that their identifiers have in BiGG, VMH, KEGG or MetaCyc, so a group may be only a fragment of its pathway.

reaction | equation | compartment | EC | gene rule | PMID
2-Oxobutanoate transport via proton symport, reversible | 2-Oxobutanoate [extracellular] + H+ [extracellular] <=> 2-Oxobutanoate [cytosol] + H+ [cytosol] | several | - | - | -
4-Hydroxybenzoate transport via proton symport | 4-hydroxybenzoate [extracellular] + H+ [extracellular] <=> 4-hydroxybenzoate [cytosol] + H+ [cytosol] | several | - | - | -
N-acetylgalactosamine reversible transport via proton symport | N-acetyl-D-galactosamine [extracellular] + H+ [extracellular] <=> N-acetyl-D-galactosamine [cytosol] + H+ [cytosol] | several | - | - | -
acgam[c] transport via proton symport | N-acetyl-D-glucosamine [extracellular] + H+ [extracellular] <=> N-acetyl-D-glucosamine [cytosol] + H+ [cytosol] | several | - | - | -
N-acetylneuraminic acid uptake via ABC transporter | N-acetylneuraminate [extracellular] + ATP [cytosol] + H2O [cytosol] => N-acetylneuraminate [cytosol] + ADP [cytosol] + H+ [cytosol] + phosphate [cytosol] | several | - | - | -
acetate transporter | acetate [extracellular] <=> acetate [cytosol] | several | - | - | -
adenosine transport CNT3 | Adenosine [extracellular] + H+ [extracellular] <=> Adenosine [cytosol] + H+ [cytosol] | several | - | 0000000.0.peg.1806 | -
L-alanine reversible transport via proton symport | L-alanine [extracellular] + H+ [extracellular] <=> L-alanine [cytosol] + H+ [cytosol] | several | - | - | -
Biotin transport via ABC system | ATP [cytosol] + Biotin [extracellular] + H2O [cytosol] => ADP [cytosol] + Biotin [cytosol] + H+ [cytosol] + phosphate [cytosol] | several | - | - | -
Cob(1)alamin transport via ABC system | ATP [cytosol] + Cob(I)alamin [extracellular] + H2O [cytosol] => ADP [cytosol] + Cob(I)alamin [cytosol] + H+ [cytosol] + phosphate [cytosol] | several | 3.6.3.33 | 0000000.0.peg.2927 | -
Chitobiose transport via ABC system | ATP [cytosol] + N,N-diacetylchitobiose [extracellular] + H2O [cytosol] => ADP [cytosol] + N,N-diacetylchitobiose [cytosol] + H+ [cytosol] + phosphate [cytosol] | several | - | - | -
CO2 transporter via diffusion | CO2 [extracellular] <=> CO2 [cytosol] | several | - | - | -
cytidine transport in via proton symport, reversible | Cytidine [extracellular] + H+ [extracellular] <=> Cytidine [cytosol] + H+ [cytosol] | several | - | 0000000.0.peg.1806 | -
deoxyadenosine transport in via proton symport reversible | 2-deoxyadenosine [extracellular] + H+ [extracellular] <=> 2-deoxyadenosine [cytosol] + H+ [cytosol] | several | - | 0000000.0.peg.1806 | -
deoxycytidine transport in via proton symport reversible | Deoxycytidine [extracellular] + H+ [extracellular] <=> Deoxycytidine [cytosol] + H+ [cytosol] | several | - | 0000000.0.peg.1806 | -
Fatty acid (dodecanoate) transport via facilitated irreversible diffusion | laurate [extracellular] <=> laurate [cytosol] | several | - | - | -
deoxyguanosine transport in via proton symport | Deoxyguanosine [extracellular] + H+ [extracellular] => Deoxyguanosine [cytosol] + H+ [cytosol] | several | - | 0000000.0.peg.1806 | -
deoxyinosine transport in via proton symport | Deoxyinosine [extracellular] + H+ [extracellular] => Deoxyinosine [cytosol] + H+ [cytosol] | several | - | 0000000.0.peg.1806 | -
deoxyuridine transport in via proton symport | Deoxyuridine [extracellular] + H+ [extracellular] => Deoxyuridine [cytosol] + H+ [cytosol] | several | - | 0000000.0.peg.1806 | -
D-lactate transport via proton symport | H+ [extracellular] + (R)-lactate [extracellular] <=> H+ [cytosol] + (R)-lactate [cytosol] | several | - | - | -
formate transport via diffusion | Formate [extracellular] <=> Formate [cytosol] | several | - | - | -
D-fructose transport in via proton symport reversible | D-Fructose [extracellular] + H+ [extracellular] <=> D-Fructose [cytosol] + H+ [cytosol] | several | - | - | -
L-fucose transport via proton symport (2 per proton) | 2 L-fucose [extracellular] + H+ [extracellular] <=> 2 L-fucose [cytosol] + H+ [cytosol] | several | - | - | -
glucosamine transport (proton symport) | D-Glucosamine [extracellular] + H+ [extracellular] <=> D-Glucosamine [cytosol] + H+ [cytosol] | several | - | - | -
Glycoaldehydye reversible transport | glycolaldehyde [extracellular] <=> glycolaldehyde [cytosol] | several | - | - | -
hydrolysis of Glycylleucine in the small intestine for cellular uptake | Glycylleucine + H2O <=> Glycine + L-leucine | cytosol | 3.4.11.2 | 0000000.0.peg.1593 or 0000000.0.peg.213 or 0000000.0.peg.2672 or 0000000.0.peg.811 | -
hydrolysis of Prolylglycine in the small intestine for cellular uptake | Glycylproline + H2O <=> Glycine + L-proline | cytosol | 3.4.13.18 | 0000000.0.peg.1593 or 0000000.0.peg.213 or 0000000.0.peg.2672 or 0000000.0.peg.811 | -
proline transporter | Sodium [extracellular] + L-proline [extracellular] <=> Sodium [cytosol] + L-proline [cytosol] | several | - | 0000000.0.peg.2056 | -
guanosine transport in via proton symport reversible | Guanosine [extracellular] + H+ [extracellular] <=> Guanosine [cytosol] + H+ [cytosol] | several | - | 0000000.0.peg.1806 | -
H2O transport via diffusion | H2O [extracellular] <=> H2O [cytosol] | several | - | - | -
h2s transport (diffusion) | Hydrogen sulfide [extracellular] <=> Hydrogen sulfide [cytosol] | several | - | - | -
fatty acid transport via diffusion | Hexadecanoate (n-C16:0) [extracellular] <=> Hexadecanoate (n-C16:0) [cytosol] | several | - | - | -
Mercury (Hg+2) ABC transporter | ATP [cytosol] + H2O [cytosol] + Hg2+ [cytosol] => ADP [cytosol] + H+ [cytosol] + Hg2+ [extracellular] + phosphate [cytosol] | several | - | 0000000.0.peg.307 or 0000000.0.peg.913 | -
H+/K+ gastric/non-gastric P-ATPase and ABC ATPase | ATP [cytosol] + H2O [cytosol] + potassium [extracellular] => ADP [cytosol] + H+ [extracellular] + potassium [cytosol] + phosphate [cytosol] | several | 3.6.3.10 | 0000000.0.peg.2438 and 0000000.0.peg.2439 and 0000000.0.peg.2440 | -
Inulin import through ABC transport system | ATP [cytosol] + H2O [cytosol] + Chicory inulin, 30 monosaccharide units (29 fru, 1 glc) on average [extracellular] => ADP [cytosol] + H+ [cytosol] + Chicory inulin, 30 monosaccharide units (29 fru, 1 glc) on average [cytosol] + phosphate [cytosol] | several | - | - | -
Isocaproate transport via proton symport | H+ [extracellular] + Isocaproate [extracellular] <=> H+ [cytosol] + Isocaproate [cytosol] | several | - | - | -
Isovalerate transport via proton symport | H+ [extracellular] + Isovalerate, 3-Methylbutanoate [extracellular] <=> H+ [cytosol] + Isovalerate, 3-Methylbutanoate [cytosol] | several | - | - | -
L-lactate reversible transport via proton symport | H+ [extracellular] + (S)-lactate [extracellular] <=> H+ [cytosol] + (S)-lactate [cytosol] | several | - | 0000000.0.peg.2269 | -
Methanol diffusion | methanol [extracellular] <=> methanol [cytosol] | several | 2.3.1.85 | - | -
L-methionyl-L-alanine transport via ABC system | ATP [cytosol] + H2O [cytosol] + L-methionyl-L-alanine [extracellular] => ADP [cytosol] + H+ [cytosol] + L-methionyl-L-alanine [cytosol] + phosphate [cytosol] | several | - | - | -
L-methionine reversible transport via proton symport | H+ [extracellular] + L-methionine [extracellular] <=> H+ [cytosol] + L-methionine [cytosol] | several | - | - | -
Nicotinic acid transport by proton symport reversible | H+ [cytosol] + Nicotinate [cytosol] <=> H+ [extracellular] + Nicotinate [extracellular] | several | - | - | -
sodium proton antiporter (H:NA is 1:1) | H+ [extracellular] + Sodium [cytosol] <=> H+ [cytosol] + Sodium [extracellular] | several | - | 0000000.0.peg.2498 or 0000000.0.peg.2498 or 0000000.0.peg.3013 or 0000000.0.peg.3013 | -
NH4tb | Ammonium [extracellular] <=> Ammonium [cytosol] | several | 3.2.1.18 | 0000000.0.peg.406 | -
o2 transport (diffusion) | O2 [extracellular] <=> O2 [cytosol] | several | 3.1.3.5 | - | -
fatty acid transport via diffusion | octadecanoate (n-C18:0) [extracellular] <=> octadecanoate (n-C18:0) [cytosol] | several | - | - | -
Lead (Pb+2) ABC transporter | ATP [cytosol] + H2O [cytosol] + Lead [cytosol] => ADP [cytosol] + H+ [cytosol] + Lead [extracellular] + phosphate [cytosol] | several | - | 0000000.0.peg.307 or 0000000.0.peg.913 | -
PIt6b | H+ [extracellular] + phosphate [extracellular] <=> H+ [cytosol] + phosphate [cytosol] | several | 3.2.1.18 | 0000000.0.peg.1940 or 0000000.0.peg.3662 | -
PIt7ir | 3 Sodium [extracellular] + phosphate [extracellular] => 3 Sodium [cytosol] + phosphate [cytosol] | several | - | 0000000.0.peg.297 | -
Propionate transport via proton symport reversible | H+ [cytosol] + propionate [cytosol] <=> H+ [extracellular] + propionate [extracellular] | several | - | - | -
Diphosphate export via proton symport | H+ [cytosol] + Diphosphate [cytosol] => H+ [extracellular] + Diphosphate [extracellular] | several | - | 0000000.0.peg.1940 or 0000000.0.peg.3662 | -
pyridoxamine transport via diffusion | Pyridoxamine [extracellular] <=> Pyridoxamine [cytosol] | several | 4.2.3.12 | 411901.7.peg.3405 | -
pyridoxine transport via diffusion | Pyridoxine [extracellular] <=> Pyridoxine [cytosol] | several | 3.4.2.1 | 411901.7.peg.3405 | -
Pyridoxal transport | Pyridoxal [extracellular] <=> Pyridoxal [cytosol] | several | 3.4.2.1 | 411901.7.peg.3405 | -
L-rhamnose transport via proton symport | H+ [extracellular] + L-Rhamnose [extracellular] <=> H+ [cytosol] + L-Rhamnose [cytosol] | several | - | 0000000.0.peg.3108 | -
stachyose transport via ABC system (import) | ATP [cytosol] + H2O [cytosol] + Stachyose [extracellular] => ADP [cytosol] + H+ [cytosol] + phosphate [cytosol] + Stachyose [cytosol] | several | - | - | -
succinate transport via proton symport | H+ [extracellular] + Succinate [extracellular] <=> H+ [cytosol] + Succinate [cytosol] | several | - | - | -
sucrose transport in via proton symport | H+ [extracellular] + Sucrose [extracellular] => H+ [cytosol] + Sucrose [cytosol] | several | - | - | -
thymidine transport in via proton symport reversible | H+ [extracellular] + Thymidine [extracellular] <=> H+ [cytosol] + Thymidine [cytosol] | several | - | 0000000.0.peg.1806 | -
tetradecanoate (transport) | tetradecanoate (n-C14:0) [extracellular] <=> tetradecanoate (n-C14:0) [cytosol] | several | - | - | -
Urea transport via facilitate diffusion | Urea [extracellular] <=> Urea [cytosol] | several | 2.7.4.14 | - | -
uridine transport in via proton symport reversible | H+ [extracellular] + Uridine [extracellular] <=> H+ [cytosol] + Uridine [cytosol] | several | - | 0000000.0.peg.1806 | -
D-xylose reversible transport | aldehydo-D-xylose [extracellular] <=> aldehydo-D-xylose [cytosol] | several | 1.1.1.204 | 0000000.0.peg.606 | -
Major Facilitator(MFS) TCDB:2.A.1.14.6 | Chloride [extracellular] <=> Chloride [cytosol] | several | - | 0000000.0.peg.1508 | -